A KEGG organism pathway
Organism: Shewanella avicenniae (Prokaryotes > Bacteria > other Gammaproteobacteria > Shewanella)
The steps and any description are KEGG's general ones. This genome's genes are matched to them by orthology.
Only part of this genome's gene assignments is listed here. (part 2 of 2)

## Further reactions
- L-Methionine <=> S-Adenosyl-L-methionine. Orthophosphate + Diphosphate + S-Adenosyl-L-methionine <=> ATP + L-Methionine + H2O (R00177, EC 2.5.1.6). Catalysed by S-adenosylmethionine synthetase: JYB87_15400.
- 3-Methyl-2-oxobutanoic acid <=> 2-Dehydropantoate. 5,10-Methylenetetrahydrofolate + 3-Methyl-2-oxobutanoic acid + H2O <=> Tetrahydrofolate + 2-Dehydropantoate (R01226, EC 2.1.2.11). Catalysed by 3-methyl-2-oxobutanoate hydroxymethyltransferase: panB (JYB87_15325).
- L-Aspartate <=> beta-Alanine. L-Aspartate <=> beta-Alanine + CO2 (R00489, EC 4.1.1.11). Catalysed by aspartate 1-decarboxylase: panP (JYB87_06545).
- Prephenate <=> L-Arogenate. Oxaloacetate + L-Arogenate <=> L-Aspartate + Prephenate (R01731, EC 2.6.1.57). Catalysed by aromatic-amino-acid transaminase: JYB87_08800.
- L-Arogenate <=> L-Phenylalanine. L-Arogenate <=> L-Phenylalanine + H2O + CO2 (R00691, EC 4.2.1.51). Catalysed by chorismate mutase / prephenate dehydratase: pheA.
- L-Glutamate + L-Cysteine => gamma-L-Glutamyl-L-cysteine. ATP + L-Glutamate + L-Cysteine <=> ADP + Orthophosphate + gamma-L-Glutamyl-L-cysteine (R00894, EC 6.3.2.2). Catalysed by glutamate---cysteine ligase: JYB87_06010.
- trans,trans-Farnesyl diphosphate <=> di-trans,poly-cis-Undecaprenyl diphosphate. trans,trans-Farnesyl diphosphate + 8 Isopentenyl diphosphate <=> di-trans,poly-cis-Undecaprenyl diphosphate + 8 Diphosphate (R06447, EC 2.5.1.31). Catalysed by undecaprenyl diphosphate synthase: JYB87_12115.
- trans,trans-Farnesyl diphosphate <=> all-trans-Octaprenyl diphosphate. trans,trans-Farnesyl diphosphate + 5 Isopentenyl diphosphate <=> all-trans-Octaprenyl diphosphate + 5 Diphosphate (R09248, EC 2.5.1.90). Catalysed by octaprenyl-diphosphate synthase: ispB (JYB87_14260).
- Acyl-carrier protein + Malonyl-CoA <=> Malonyl-[acyl-carrier protein]. Malonyl-CoA + Acyl-carrier protein <=> CoA + Malonyl-[acyl-carrier protein] (R01626, EC 2.3.1.39). Catalysed by [acyl-carrier-protein] S-malonyltransferase: fabD (JYB87_07575).
- Acetate <=> Acetyl-CoA. ATP + Acetate + CoA <=> AMP + Diphosphate + Acetyl-CoA (R00235, EC 6.2.1.1). Catalysed by acetyl-CoA synthetase: acs (JYB87_09750).
- Propanoyl-CoA + Acetyl-CoA <=> 2-Methylacetoacetyl-CoA. Propanoyl-CoA + Acetyl-CoA <=> CoA + 2-Methylacetoacetyl-CoA (R00927, EC 2.3.1.16). Catalysed by acetyl-CoA acyltransferase: fadA, fadI.
- cis-beta-D-Glucosyl-2-hydroxycinnamate <=> cis-2-Hydroxycinnamate. cis-beta-D-Glucosyl-2-hydroxycinnamate + H2O <=> cis-2-Hydroxycinnamate + D-Glucose (R04998, EC 3.2.1.21). Catalysed by beta-glucosidase: JYB87_02675.
- Acetaldehyde <=> Acetate. Acetaldehyde + NADP+ + H2O <=> Acetate + NADPH + H+ (R00711, EC 1.2.1.-). Catalysed by aldehyde dehydrogenase: JYB87_13860.
- Malonyl-CoA <=> Dodecanoyl-[acyl-carrier protein]. Malonyl-CoA + Acetyl-CoA <=> Dodecanoyl-[acyl-carrier protein] (R11671). Catalysed by 3-oxoacyl-[acyl-carrier protein] reductase: JYB87_06885; [acyl-carrier-protein] S-malonyltransferase: fabD.
- L-Aspartate <=> Oxaloacetate. L-Aspartate + 2-Oxoglutarate <=> Oxaloacetate + L-Glutamate (R00355, EC 2.6.1.1). Catalysed by aspartate aminotransferase: JYB87_08490.
- Pyruvate <=> Phosphoenolpyruvate. ATP + Pyruvate + H2O <=> AMP + Phosphoenolpyruvate + Orthophosphate (R00199, EC 2.7.9.2). Catalysed by pyruvate, water dikinase: ppsA (JYB87_09685).
- Pyruvate <=> Phosphoenolpyruvate. ATP + Pyruvate <=> ADP + Phosphoenolpyruvate (R00200, EC 2.7.1.40). Catalysed by pyruvate kinase: pyk (JYB87_08085).
- Pyruvate <=> Acetyl-CoA. Pyruvate + CoA + NAD+ <=> Acetyl-CoA + CO2 + NADH + H+ (R00209, EC 1.2.1.104). Catalysed by pyruvate dehydrogenase E1 component: aceE (JYB87_01825); dihydrolipoyl dehydrogenase: lpdA; pyruvate dehydrogenase E2 component (dihydrolipoyllysine-residue acetyltransferase): aceF (JYB87_01830).
- 4-Coumarate <=> 4-Hydroxystyrene. 4-Coumarate <=> 4-Hydroxystyrene + CO2 (R02952, EC 4.1.1.102). Catalysed by flavin prenyltransferase: JYB87_15355.
- L-Tyrosine <=> 3-(4-Hydroxyphenyl)pyruvate. L-Tyrosine + 2-Oxoglutarate <=> 3-(4-Hydroxyphenyl)pyruvate + L-Glutamate (R00734, EC 2.6.1.1, 2.6.1.57, 2.6.1.9). Catalysed by aspartate aminotransferase: JYB87_08490; histidinol-phosphate aminotransferase: JYB87_04885, JYB87_10185; aromatic-amino-acid transaminase: JYB87_08800.
- Dimethylallyl diphosphate <=> tRNA containing 6-isopentenyladenosine. Dimethylallyl diphosphate + tRNA adenine <=> Diphosphate + tRNA containing 6-isopentenyladenosine (R01122, EC 2.5.1.75). Catalysed by tRNA dimethylallyltransferase: miaA (JYB87_03520).
- Dimethylallyl diphosphate <=> 1-Hydroxy-2-methyl-2-butenyl 4-diphosphate. Dimethylallyl diphosphate + 2 Oxidized ferredoxin + H2O <=> 1-Hydroxy-2-methyl-2-butenyl 4-diphosphate + 2 Reduced ferredoxin + 2 H+ (R08210, EC 1.17.7.4). Catalysed by 4-hydroxy-3-methylbut-2-en-1-yl diphosphate reductase: ispH.
- Menaquinone <=> Menaquinol. Menaquinone + H+ + NADH <=> Menaquinol + NAD+ (R02964, EC 1.6.5.2). Catalysed by NAD(P)H dehydrogenase (quinone): JYB87_06090.
- Phylloquinol <=> Phylloquinone. Phylloquinone + NADH + H+ <=> Phylloquinol + NAD+ (R03816, EC 1.6.5.2). Catalysed by NAD(P)H dehydrogenase (quinone): JYB87_06090.
- L-Valine <=> 3-Methyl-2-oxobutanoic acid. L-Valine + Pyruvate <=> 3-Methyl-2-oxobutanoic acid + L-Alanine (R01215, EC 2.6.1.66). Catalysed by alanine-synthesizing transaminase: JYB87_08555.
- L-Valine <=> 3-Methyl-2-oxobutanoic acid. L-Valine + H2O + NAD+ <=> 3-Methyl-2-oxobutanoic acid + Ammonia + NADH + H+ (R01434, EC 1.4.1.9). Catalysed by leucine dehydrogenase: JYB87_09665.
- L-Isoleucine <=> (S)-3-Methyl-2-oxopentanoic acid. L-Isoleucine + NAD+ + H2O <=> (S)-3-Methyl-2-oxopentanoic acid + Ammonia + NADH + H+ (R02196, EC 1.4.1.9). Catalysed by leucine dehydrogenase: JYB87_09665.
- 2-Oxoglutarate <=> Succinyl-CoA. 2-Oxoglutarate + CoA + NAD+ <=> Succinyl-CoA + CO2 + NADH + H+ (R08549, EC 1.2.1.105). Catalysed by 2-oxoglutarate dehydrogenase E1 component: sucA (JYB87_11465); dihydrolipoyl dehydrogenase: lpdA; 2-oxoglutarate dehydrogenase E2 component (dihydrolipoamide succinyltransferase): odhB (JYB87_11460).
- L-Glutamate <=> 2-Oxoglutarate. 2 L-Glutamate + NADP+ <=> L-Glutamine + 2-Oxoglutarate + NADPH + H+ (R00114, EC 1.4.1.13). Catalysed by glutamate synthase (NADPH) large chain: gltB (JYB87_05490).
- L-Glutamate <=> L-Glutamyl 5-phosphate. ATP + L-Glutamate <=> ADP + L-Glutamyl 5-phosphate (R00239, EC 2.7.2.11). Catalysed by glutamate 5-kinase: proB (JYB87_04845), proB (JYB87_16735).
- L-Glutamate <=> N-Acetyl-L-glutamate. Acetyl-CoA + L-Glutamate <=> CoA + N-Acetyl-L-glutamate (R00259, EC 2.3.1.1). Catalysed by amino-acid N-acetyltransferase: argA (JYB87_01575).
- N-Acetyl-L-glutamate <=> N-Acetyl-L-glutamate 5-phosphate. ATP + N-Acetyl-L-glutamate <=> ADP + N-Acetyl-L-glutamate 5-phosphate (R02649, EC 2.7.2.8). Catalysed by acetylglutamate kinase: argB (JYB87_17185).
- Uroporphyrinogen I <=> Coproporphyrinogen I. Uroporphyrinogen I <=> Coproporphyrinogen I + 4 CO2 (R04972, EC 4.1.1.37). Catalysed by uroporphyrinogen decarboxylase: hemE.
- Heme <=> Heme O. Heme + H2O + trans,trans-Farnesyl diphosphate <=> Heme O + Diphosphate (R07411, EC 2.5.1.141). Catalysed by heme o synthase: cyoE (JYB87_18400).
- 3-Phospho-D-glycerate <=> 3-Phosphonooxypyruvate. 3-Phospho-D-glycerate + NAD+ <=> 3-Phosphonooxypyruvate + NADH + H+ (R01513, EC 1.1.1.95). Catalysed by D-3-phosphoglycerate dehydrogenase / 2-oxoglutarate reductase: serA (JYB87_14460).
- L-Serine <=> Pyruvate. L-Serine <=> Pyruvate + Ammonia (R00220, EC 4.3.1.17, 4.3.1.19). Catalysed by L-serine dehydratase: JYB87_11605; threonine dehydratase: ilvA (JYB87_17095).
- L-Serine <=> O-Phospho-L-serine. O-Phospho-L-serine + H2O <=> L-Serine + Orthophosphate (R00582, EC 3.1.3.3). Catalysed by phosphoserine phosphatase: serB (JYB87_14220).
- O-Phospho-L-serine <=> 3-Phosphonooxypyruvate. O-Phospho-L-serine + 2-Oxoglutarate <=> 3-Phosphonooxypyruvate + L-Glutamate (R04173, EC 2.6.1.52). Catalysed by phosphoserine aminotransferase: serC (JYB87_08485).
- L-Cystathionine <=> L-Homocysteine. L-Cystathionine + H2O <=> L-Homocysteine + Ammonia + Pyruvate (R01286, EC 4.4.1.13). Catalysed by cysteine-S-conjugate beta-lyase: JYB87_07430; cysteine-S-conjugate beta-lyase: JYB87_07510, JYB87_10020.
- L-Homocysteine <=> L-Methionine. 5-Methyltetrahydrofolate + L-Homocysteine <=> Tetrahydrofolate + L-Methionine (R00946, EC 2.1.1.13). Catalysed by 5-methyltetrahydrofolate--homocysteine methyltransferase: metH (JYB87_03880).
- 2-(2'-Methylthio)ethylmalic acid <=> 3-(2'-Methylthio)ethylmalic acid (R08620, EC 4.2.1.170). Catalysed by 3-isopropylmalate/(R)-2-methylmalate dehydratase large subunit: leuC.
- 2-Oxo-5-methylthiopentanoic acid <=> Homomethionine. 2-Oxo-5-methylthiopentanoic acid + L-Amino acid <=> Homomethionine + 2-Oxo acid (R08622, EC 2.6.1.-). Catalysed by branched-chain amino acid aminotransferase: JYB87_16785.
- D-Glycerate <=> 2-Phospho-D-glycerate. D-Glycerate + ATP <=> 2-Phospho-D-glycerate + ADP (R08572, EC 2.7.1.165). Catalysed by glycerate 2-kinase: JYB87_06550.
- 2-Phospho-D-glycerate <=> Phosphoenolpyruvate. 2-Phospho-D-glycerate <=> Phosphoenolpyruvate + H2O (R00658, EC 4.2.1.11). Catalysed by enolase 1/2/3: eno (JYB87_05895).
- 2-Phospho-D-glycerate <=> 3-Phospho-D-glycerate (R01518, EC 5.4.2.12). Catalysed by 2,3-bisphosphoglycerate-independent phosphoglycerate mutase: JYB87_00210.
- Ammonia <=> L-Glutamine. L-Glutamine + H2O <=> L-Glutamate + Ammonia (R00256, EC 6.3.5.5). Catalysed by carbamoyl-phosphate synthase large subunit: carB; carbamoyl-phosphate synthase small subunit: carA.
- L-Proline <=> (S)-1-Pyrroline-5-carboxylate. L-Proline + Quinone <=> (S)-1-Pyrroline-5-carboxylate + Hydroquinone (R01253, EC 1.5.5.2). Catalysed by RHH-type transcriptional regulator, proline utilization regulon repressor / proline dehydrogenase / delta 1-pyrroline-5-carboxylate dehydrogenase: putA (JYB87_14865).
- CDP-diacylglycerol <=> Phosphatidylserine. CDP-diacylglycerol + L-Serine <=> CMP + Phosphatidylserine (R01800, EC 2.7.8.8). Catalysed by CDP-diacylglycerol---serine O-phosphatidyltransferase: pssA (JYB87_09415); CDP-diacylglycerol---serine O-phosphatidyltransferase: pssA (JYB87_15060).
- Phosphatidylserine <=> Phosphatidylethanolamine. Phosphatidylserine <=> Phosphatidylethanolamine + CO2 (R02055, EC 4.1.1.65). Catalysed by phosphatidylserine decarboxylase: psd (JYB87_03460).
- Phosphatidylcholine <=> (9Z,12Z,15Z)-Octadecatrienoic acid. Phosphatidylcholine + H2O <=> 1-Acyl-sn-glycero-3-phosphocholine + (9Z,12Z,15Z)-Octadecatrienoic acid (R07859, EC 3.1.1.4). Catalysed by phospholipase A1/A2: JYB87_03800.
- Phosphatidylcholine <=> (9Z,12Z,15Z)-Octadecatrienoic acid. Phosphatidylcholine + H2O <=> 2-Acyl-sn-glycero-3-phosphocholine + (9Z,12Z,15Z)-Octadecatrienoic acid (R07860, EC 3.1.1.32). Catalysed by phospholipase A1/A2: JYB87_03800.
- ADP <=> ATP. ATP + NDP <=> ADP + Nucleoside triphosphate (R00331, EC 2.7.4.6). Catalysed by nucleoside-diphosphate kinase: ndk (JYB87_11700).
- N-Acetyl-L-glutamate 5-semialdehyde <=> N-Acetyl-L-glutamate 5-phosphate. N-Acetyl-L-glutamate 5-semialdehyde + Orthophosphate + NADP+ <=> N-Acetyl-L-glutamate 5-phosphate + NADPH + H+ (R03443, EC 1.2.1.38). Catalysed by N-acetyl-gamma-glutamyl-phosphate reductase: argC (JYB87_17190).
- S-Adenosylmethioninamine + Putrescine <=> Spermidine. S-Adenosylmethioninamine + Putrescine <=> 5'-Methylthioadenosine + Spermidine (R01920, EC 2.5.1.16). Catalysed by spermidine synthase: speE (JYB87_09780), JYB87_14815.
- sn-Glycerol 3-phosphate <=> Glycerone phosphate. sn-Glycerol 3-phosphate + NAD+ <=> Glycerone phosphate + NADH + H+ (R00842, EC 1.1.1.94). Catalysed by glycerol-3-phosphate dehydrogenase (NAD(P)+): gpsA (JYB87_00225).
- sn-Glycerol 3-phosphate <=> Glycerone phosphate. sn-Glycerol 3-phosphate + NADP+ <=> Glycerone phosphate + NADPH + H+ (R00844, EC 1.1.1.94). Catalysed by glycerol-3-phosphate dehydrogenase (NAD(P)+): gpsA.
- sn-Glycerol 3-phosphate <=> 1-Acyl-sn-glycerol 3-phosphate. sn-Glycerol 3-phosphate + Acyl-CoA <=> 1-Acyl-sn-glycerol 3-phosphate + CoA (R00851, EC 2.3.1.15). Catalysed by glycerol-3-phosphate O-acyltransferase: plsB (JYB87_00315).
- sn-Glycerol 3-phosphate <=> 1-Acyl-sn-glycerol 3-phosphate. Acyl phosphate + sn-Glycerol 3-phosphate <=> 1-Acyl-sn-glycerol 3-phosphate + Orthophosphate (R12241, EC 2.3.1.275). Catalysed by acyl phosphate:glycerol-3-phosphate acyltransferase: plsY (JYB87_05365).
- D-Ribulose 5-phosphate <=> D-Xylulose 5-phosphate (R01529, EC 5.1.3.1). Catalysed by ribulose-phosphate 3-epimerase: rpe (JYB87_01960).
- 2-Polyprenyl-6-methoxyphenol <=> 2-Polyprenyl-6-methoxy-1,4-benzoquinone. 2-Polyprenyl-6-methoxyphenol + Oxygen <=> 2-Polyprenyl-6-methoxy-1,4-benzoquinone + H2O (R08773, EC 1.14.13.-). Catalysed by 2-octaprenyl-6-methoxyphenol hydroxylase: ubiH.
- 2-Polyprenyl-6-methoxy-1,4-benzoquinone <=> 2-Polyprenyl-3-methyl-6-methoxy-1,4-benzoquinone. 2-Polyprenyl-6-methoxy-1,4-benzoquinone + S-Adenosyl-L-methionine <=> 2-Polyprenyl-3-methyl-6-methoxy-1,4-benzoquinone + S-Adenosyl-L-homocysteine (R08774). Catalysed by demethylmenaquinone methyltransferase / 2-methoxy-6-polyprenyl-1,4-benzoquinol methylase: ubiE.
- 2-Polyprenyl-3-methyl-6-methoxy-1,4-benzoquinone <=> 2-Polyprenyl-3-methyl-5-hydroxy-6-methoxy-1,4-benzoquinone. 2-Polyprenyl-3-methyl-6-methoxy-1,4-benzoquinone + Reduced acceptor + Oxygen <=> 2-Polyprenyl-3-methyl-5-hydroxy-6-methoxy-1,4-benzoquinone + Acceptor + H2O (R08775, EC 1.14.13.-). Catalysed by 3-demethoxyubiquinol 3-hydroxylase: JYB87_05025.
- D-Fructose 1,6-bisphosphate <=> Glycerone phosphate + D-Glyceraldehyde 3-phosphate (R01068, EC 4.1.2.13). Catalysed by fructose-bisphosphate aldolase, class II: JYB87_15380.
- D-Glyceraldehyde 3-phosphate <=> Glycerone phosphate (R01015, EC 5.3.1.1). Catalysed by triosephosphate isomerase (TIM): JYB87_04490.
- D-Glyceraldehyde 3-phosphate + D-Fructose 6-phosphate <=> D-Erythrose 4-phosphate + D-Xylulose 5-phosphate. D-Fructose 6-phosphate + D-Glyceraldehyde 3-phosphate <=> D-Erythrose 4-phosphate + D-Xylulose 5-phosphate (R01067, EC 2.2.1.1). Catalysed by transketolase: tkt (JYB87_15395).
- D-Glyceraldehyde 3-phosphate + Sedoheptulose 7-phosphate <=> D-Xylulose 5-phosphate + D-Ribose 5-phosphate. Sedoheptulose 7-phosphate + D-Glyceraldehyde 3-phosphate <=> D-Ribose 5-phosphate + D-Xylulose 5-phosphate (R01641, EC 2.2.1.1). Catalysed by transketolase: tkt.
- D-Ribose 5-phosphate <=> 5-Phospho-alpha-D-ribose 1-diphosphate. ATP + D-Ribose 5-phosphate <=> AMP + 5-Phospho-alpha-D-ribose 1-diphosphate (R01049, EC 2.7.6.1). Catalysed by ribose-phosphate pyrophosphokinase: JYB87_05080.
- D-Ribose 5-phosphate <=> D-Ribulose 5-phosphate (R01056, EC 5.3.1.6). Catalysed by ribose 5-phosphate isomerase A: rpiA (JYB87_04120).
- D-Glyceraldehyde 3-phosphate + Sedoheptulose 7-phosphate <=> D-Erythrose 4-phosphate + D-Fructose 6-phosphate. Sedoheptulose 7-phosphate + D-Glyceraldehyde 3-phosphate <=> D-Erythrose 4-phosphate + D-Fructose 6-phosphate (R08575, EC 2.2.1.2). Catalysed by transaldolase: tal (JYB87_13620).
- D-Fructose 6-phosphate <=> D-Fructose 1,6-bisphosphate. D-Fructose 1,6-bisphosphate + H2O <=> D-Fructose 6-phosphate + Orthophosphate (R00762, EC 3.1.3.11). Catalysed by fructose-1,6-bisphosphatase I: JYB87_03170.
- 2-Oxoadipate <=> Glutaryl-CoA. 2-Oxoadipate + CoA + NAD+ <=> Glutaryl-CoA + CO2 + NADH + H+ (R01933, EC 1.2.1.-). Catalysed by dihydrolipoyl dehydrogenase: lpdA; 2-oxoglutarate dehydrogenase E2 component (dihydrolipoamide succinyltransferase): odhB.
- Indole <=> L-Tryptophan. L-Serine + Indole <=> L-Tryptophan + H2O (R00674, EC 4.2.1.20). Catalysed by tryptophan synthase alpha chain: trpA; tryptophan synthase beta chain: trpB.
- S-Adenosyl-L-methionine <=> S-Adenosylmethioninamine. S-Adenosyl-L-methionine + H+ <=> S-Adenosylmethioninamine + CO2 (R00178, EC 4.1.1.50). Catalysed by S-adenosylmethionine decarboxylase: JYB87_09770.
- L-Arginine <=> Agmatine. L-Arginine <=> Agmatine + CO2 (R00566, EC 4.1.1.19). Catalysed by arginine decarboxylase: speA (JYB87_09775).
- Agmatine <=> N-Carbamoylputrescine. Agmatine + H2O <=> N-Carbamoylputrescine + Ammonia (R01416, EC 3.5.3.12). Catalysed by agmatine deiminase: aguA (JYB87_07140).
- Prephenate <=> 3-(4-Hydroxyphenyl)pyruvate. Prephenate + NAD+ <=> 3-(4-Hydroxyphenyl)pyruvate + CO2 + NADH + H+ (R01728, EC 1.3.1.12). Catalysed by chorismate mutase / prephenate dehydrogenase: tyrA.
- Isocitrate <=> 2-Oxoglutarate. Isocitrate + NAD+ <=> 2-Oxoglutarate + CO2 + NADH + H+ (R00709, EC 1.1.1.41). Catalysed by isocitrate dehydrogenase (NAD+): JYB87_05855.
- Isocitrate <=> Oxalosuccinate. Isocitrate + NADP+ <=> Oxalosuccinate + NADPH + H+ (R01899, EC 1.1.1.42). Catalysed by isocitrate dehydrogenase: JYB87_10415.
- Oxalosuccinate <=> 2-Oxoglutarate. Oxalosuccinate <=> 2-Oxoglutarate + CO2 (R00268, EC 1.1.1.42). Catalysed by isocitrate dehydrogenase: JYB87_10415.
- (S)-Malate <=> Oxaloacetate. (S)-Malate + Quinone <=> Oxaloacetate + Hydroquinone (R00361, EC 1.1.5.4). Catalysed by malate dehydrogenase (quinone): mqo (JYB87_14505), mqo (JYB87_14510).
- (S)-Malate <=> Fumarate. (S)-Malate <=> Fumarate + H2O (R01082, EC 4.2.1.2). Catalysed by fumarate hydratase, class I: JYB87_02935, JYB87_09450.
- D-Glucose 1-phosphate <=> alpha-D-Glucose 6-phosphate (R00959, EC 5.4.2.2). Catalysed by phosphoglucomutase: JYB87_08595.
- alpha-D-Glucose 6-phosphate <=> beta-D-Glucose 6-phosphate (R02739, EC 5.3.1.9). Catalysed by glucose-6-phosphate isomerase: pgi (JYB87_13625).
- beta-D-Glucose 6-phosphate <=> D-Glucono-1,5-lactone 6-phosphate. beta-D-Glucose 6-phosphate + NADP+ <=> D-Glucono-1,5-lactone 6-phosphate + NADPH + H+ (R02736, EC 1.1.1.363, 1.1.1.49). Catalysed by glucose-6-phosphate 1-dehydrogenase: zwf (JYB87_08095).
- D-Glucono-1,5-lactone 6-phosphate <=> 6-Phospho-D-gluconate. D-Glucono-1,5-lactone 6-phosphate + H2O <=> 6-Phospho-D-gluconate (R02035, EC 3.1.1.31). Catalysed by 6-phosphogluconolactonase: pgl (JYB87_08100).
- 6-Phospho-D-gluconate <=> D-Ribulose 5-phosphate. 6-Phospho-D-gluconate + NADP+ <=> D-Ribulose 5-phosphate + CO2 + NADPH + H+ (R01528, EC 1.1.1.44). Catalysed by 6-phosphogluconate dehydrogenase: gndA (JYB87_13525).
- 6-Phospho-D-gluconate <=> D-Ribulose 5-phosphate. 6-Phospho-D-gluconate + NAD+ <=> D-Ribulose 5-phosphate + CO2 + NADH + H+ (R10221, EC 1.1.1.343). Catalysed by 6-phosphogluconate dehydrogenase: gndA.
- beta-D-Glucose 6-phosphate <=> D-Glucono-1,5-lactone 6-phosphate. beta-D-Glucose 6-phosphate + NAD+ <=> D-Glucono-1,5-lactone 6-phosphate + NADH + H+ (R10907, EC 1.1.1.363). Catalysed by glucose-6-phosphate 1-dehydrogenase: zwf.
- alpha-D-Glucose 6-phosphate <=> beta-D-Fructose 6-phosphate (R02740, EC 5.3.1.9). Catalysed by glucose-6-phosphate isomerase: pgi.
- alpha-D-Glucose 6-phosphate <=> D-Fructose 6-phosphate (R13199, EC 5.3.1.9). Catalysed by glucose-6-phosphate isomerase: pgi.
- D-Glucose 1-phosphate <=> D-Glucose 6-phosphate (R08639, EC 5.4.2.2). Catalysed by phosphoglucomutase: JYB87_08595.
- D-Glucose 6-phosphate <=> D-Fructose 6-phosphate (R00771, EC 5.3.1.9). Catalysed by glucose-6-phosphate isomerase: pgi.
- 1D-myo-Inositol 3-phosphate <=> myo-Inositol. 1D-myo-Inositol 3-phosphate + H2O <=> myo-Inositol + Orthophosphate (R01187, EC 3.1.3.25). Catalysed by myo-inositol-1(or 4)-monophosphatase: suhB (JYB87_06435).
- Starch <=> D-Glucose 1-phosphate. Starch + Orthophosphate <=> Amylose + D-Glucose 1-phosphate (R02111, EC 2.4.1.1). Catalysed by glycogen phosphorylase: JYB87_14140; 4-alpha-glucanotransferase: malQ (JYB87_14155).
- L-Homoserine <=> O-Succinyl-L-homoserine. Succinyl-CoA + L-Homoserine <=> CoA + O-Succinyl-L-homoserine (R01777, EC 2.3.1.46). Catalysed by homoserine O-succinyltransferase/O-acetyltransferase: metA (JYB87_06430).
- O-Succinyl-L-homoserine <=> Succinate + L-Cystathionine. O-Succinyl-L-homoserine + L-Cysteine <=> L-Cystathionine + Succinate (R03260, EC 2.5.1.48). Catalysed by cystathionine gamma-synthase: metB (JYB87_15715).
- Succinate <=> Succinyl-CoA. ATP + Succinate + CoA <=> ADP + Orthophosphate + Succinyl-CoA (R00405, EC 6.2.1.5). Catalysed by succinyl-CoA synthetase alpha subunit: sucD (JYB87_11450); succinyl-CoA synthetase beta subunit: sucC (JYB87_11455).
- Succinate <=> Fumarate. Quinone + Succinate <=> Hydroquinone + Fumarate (R02164, EC 1.3.5.1). Catalysed by succinate dehydrogenase flavoprotein subunit: JYB87_16390; succinate dehydrogenase flavoprotein subunit: sdhA (JYB87_11475); succinate dehydrogenase iron-sulfur subunit: JYB87_11470; succinate dehydrogenase cytochrome b subunit: sdhC (JYB87_11485); succinate dehydrogenase membrane anchor subunit: sdhD (JYB87_11480); succinate dehydrogenase flavoprotein subunit: frdA (JYB87_14765); succinate dehydrogenase iron-sulfur subunit: JYB87_14760; succinate dehydrogenase subunit C: frdC (JYB87_14755); succinate dehydrogenase subunit D: frdD (JYB87_14750); succinate dehydrogenase iron-sulfur subunit: JYB87_16385; succinate dehydrogenase subunit C: JYB87_16395, JYB87_16400.
- Succinate <=> Fumarate. Succinate + 2 Ferricytochrome c <=> Fumarate + 2 Ferrocytochrome c (R13137, EC 1.3.2.4). Catalysed by fumarate reductase (cytochrome): JYB87_03940.
- L-Threonine <=> Glycine. L-Threonine <=> Glycine + Acetaldehyde (R00751, EC 4.1.2.48). Catalysed by threonine aldolase: ltaE (JYB87_13960).
- L-Threonine <=> 2-Oxobutanoate. L-Threonine <=> 2-Oxobutanoate + Ammonia (R00996, EC 4.3.1.19). Catalysed by threonine dehydratase: ilvA.
- Fe-coproporphyrin III <=> Coproporphyrin III. Fe-coproporphyrin III + 2 H+ <=> Coproporphyrin III + Fe2+ (R11329, EC 4.99.1.9). Catalysed by protoporphyrin/coproporphyrin ferrochelatase: hemH.
- Aminofructose 6-phosphate <=> Iminoerythrose 4-phosphate. Aminofructose 6-phosphate + D-Ribose 5-phosphate <=> Iminoerythrose 4-phosphate + Sedoheptulose 7-phosphate (R06590, EC 2.2.1.1). Catalysed by transketolase: tkt.
- AMP <=> ADP. ATP + AMP <=> 2 ADP (R00127, EC 2.7.4.3). Catalysed by adenylate kinase: adk (JYB87_11650).
- IMP <=> 1-(5'-Phosphoribosyl)-5-formamido-4-imidazolecarboxamide. IMP + H2O <=> 1-(5'-Phosphoribosyl)-5-formamido-4-imidazolecarboxamide (R01127, EC 3.5.4.10). Catalysed by phosphoribosylaminoimidazolecarboxamide formyltransferase / IMP cyclohydrolase: purH (JYB87_01885).
- IMP <=> Xanthosine 5'-phosphate. IMP + NAD+ + H2O <=> Xanthosine 5'-phosphate + NADH + H+ (R01130, EC 1.1.1.205). Catalysed by IMP dehydrogenase: guaB (JYB87_06365).
- Xanthosine 5'-phosphate <=> Xanthine. Xanthosine 5'-phosphate + Diphosphate <=> Xanthine + 5-Phospho-alpha-D-ribose 1-diphosphate (R02142, EC 2.4.2.8). Catalysed by hypoxanthine phosphoribosyltransferase: hpt (JYB87_15350).
- Xanthosine 5'-phosphate <=> Xanthosine. Xanthosine 5'-phosphate + H2O <=> Xanthosine + Orthophosphate (R02719, EC 3.1.3.5). Catalysed by 5'-nucleotidase: JYB87_10485; 5'/3'-nucleotidase: surE (JYB87_05920).
- Xanthosine <=> Xanthine. Xanthosine + Orthophosphate <=> Xanthine + alpha-D-Ribose 1-phosphate (R02297, EC 2.4.2.1). Catalysed by purine-nucleoside phosphorylase: deoD (JYB87_04595).
- L-Asparagine <=> L-Aspartate. L-Asparagine + H2O <=> L-Aspartate + Ammonia (R00485, EC 3.5.1.1). Catalysed by L-asparaginase: ansA (JYB87_08440); L-asparaginase / beta-aspartyl-peptidase: JYB87_08310.
- Sulfate <=> Adenylyl sulfate. ATP + Sulfate <=> Diphosphate + Adenylyl sulfate (R00529, EC 2.7.7.4). Catalysed by sulfate adenylyltransferase subunit 1: cysN (JYB87_12880); sulfate adenylyltransferase subunit 2: cysD (JYB87_12885).
- L-Asparagine <=> L-Aspartate. ATP + L-Aspartate + L-Glutamine + H2O <=> AMP + Diphosphate + L-Asparagine + L-Glutamate (R00578, EC 6.3.5.4). Catalysed by asparagine synthase (glutamine-hydrolysing): asnB (JYB87_10495).
- N-Acetylornithine <=> L-Ornithine. N-Acetylornithine + H2O <=> Acetate + L-Ornithine (R00669, EC 3.5.1.16). Catalysed by acetylornithine deacetylase: argE (JYB87_17195).
- (S)-Lactate <=> Pyruvate. (S)-Lactate + NAD+ <=> Pyruvate + NADH + H+ (R00703, EC 1.1.1.27). Catalysed by L-lactate dehydrogenase: JYB87_08330.
- Ethanol <=> Acetaldehyde. Ethanol + NADP+ <=> Acetaldehyde + NADPH + H+ (R00746, EC 1.1.1.2). Catalysed by alcohol dehydrogenase (NADP+): JYB87_03985, JYB87_11315.
- Ethanol <=> Acetaldehyde. Ethanol + NAD+ <=> Acetaldehyde + NADH + H+ (R00754, EC 1.1.1.1). Catalysed by S-(hydroxymethyl)glutathione dehydrogenase / alcohol dehydrogenase: JYB87_09715; acetaldehyde dehydrogenase / alcohol dehydrogenase: adhE (JYB87_08535); alcohol dehydrogenase: yiaY (JYB87_14165).
- 5-Phosphoribosylamine <=> 5-Phospho-alpha-D-ribose 1-diphosphate. 5-Phosphoribosylamine + Diphosphate + L-Glutamate <=> L-Glutamine + 5-Phospho-alpha-D-ribose 1-diphosphate + H2O (R01072, EC 2.4.2.14). Catalysed by amidophosphoribosyltransferase: purF (JYB87_07105).
- L-Leucine <=> 4-Methyl-2-oxopentanoate. L-Leucine + H2O + NAD+ <=> 4-Methyl-2-oxopentanoate + Ammonia + NADH + H+ (R01088, EC 1.4.1.9). Catalysed by leucine dehydrogenase: JYB87_09665.
- L-Leucine <=> 4-Methyl-2-oxopentanoate. L-Leucine + 2-Oxoglutarate <=> 4-Methyl-2-oxopentanoate + L-Glutamate (R01090, EC 2.6.1.42). Catalysed by branched-chain amino acid aminotransferase: JYB87_16785.
- alpha-D-Glucose <=> beta-D-Glucose (R01602, EC 5.1.3.3). Catalysed by aldose 1-epimerase: JYB87_14605, JYB87_15600.
- (S)-3-Hydroxybutanoyl-CoA <=> Acetoacetyl-CoA. (S)-3-Hydroxybutanoyl-CoA + NAD+ <=> Acetoacetyl-CoA + NADH + H+ (R01975, EC 1.1.1.35). Catalysed by 3-hydroxyacyl-CoA dehydrogenase / enoyl-CoA hydratase / 3-hydroxybutyryl-CoA epimerase: fadJ (JYB87_11060); 3-hydroxyacyl-CoA dehydrogenase / enoyl-CoA hydratase / 3-hydroxybutyryl-CoA epimerase / enoyl-CoA isomerase: fadB (JYB87_00050).
- N-Acetylornithine <=> N-Acetyl-L-glutamate 5-semialdehyde. N-Acetylornithine + 2-Oxoglutarate <=> N-Acetyl-L-glutamate 5-semialdehyde + L-Glutamate (R02283, EC 2.6.1.11). Catalysed by acetylornithine/N-succinyldiaminopimelate aminotransferase: JYB87_03595.
- Prunasin <=> Mandelonitrile. Prunasin + H2O <=> Mandelonitrile + D-Glucose (R02558, EC 3.2.1.21). Catalysed by beta-glucosidase: JYB87_02675.
- Prunasin <=> Amygdalin. Prunasin + D-Glucose <=> Amygdalin + H2O (R02985, EC 3.2.1.21). Catalysed by beta-glucosidase: JYB87_02675.
- (S)-3-Hydroxybutanoyl-CoA <=> Crotonoyl-CoA. (S)-3-Hydroxybutanoyl-CoA <=> Crotonoyl-CoA + H2O (R03026, EC 4.2.1.17). Catalysed by 3-hydroxyacyl-CoA dehydrogenase / enoyl-CoA hydratase / 3-hydroxybutyryl-CoA epimerase: fadJ; 3-hydroxyacyl-CoA dehydrogenase / enoyl-CoA hydratase / 3-hydroxybutyryl-CoA epimerase / enoyl-CoA isomerase: fadB.
- Links (S)-2-Methylbutanoyl-CoA and CoA. (S)-2-Methylbutanoyl-CoA + Enzyme N6-(dihydrolipoyl)lysine <=> CoA + [Dihydrolipoyllysine-residue (2-methylpropanoyl)transferase] S-(2-methylbutanoyl)dihydrolipoyllysine (R03174, EC 2.3.1.168). Catalysed by 2-oxoisovalerate dehydrogenase E2 component (dihydrolipoyl transacylase): JYB87_09340.
- 5-Phosphoribosylamine <=> 5'-Phosphoribosylglycinamide. ATP + 5-Phosphoribosylamine + Glycine <=> ADP + Orthophosphate + 5'-Phosphoribosylglycinamide (R04144, EC 6.3.4.13). Catalysed by phosphoribosylamine---glycine ligase: purD (JYB87_01880).
- 5'-Phosphoribosylglycinamide <=> 5'-Phosphoribosyl-N-formylglycinamide. 10-Formyltetrahydrofolate + 5'-Phosphoribosylglycinamide <=> Tetrahydrofolate + 5'-Phosphoribosyl-N-formylglycinamide (R04325, EC 2.1.2.2). Catalysed by phosphoribosylglycinamide formyltransferase 1: purN (JYB87_10480).
- 5'-Phosphoribosyl-N-formylglycinamide <=> 2-(Formamido)-N1-(5'-phosphoribosyl)acetamidine. ATP + 5'-Phosphoribosyl-N-formylglycinamide + L-Glutamine + H2O <=> ADP + Orthophosphate + 2-(Formamido)-N1-(5'-phosphoribosyl)acetamidine + L-Glutamate (R04463, EC 6.3.5.3). Catalysed by phosphoribosylformylglycinamidine synthase: purL (JYB87_06395).
- 2-(Formamido)-N1-(5'-phosphoribosyl)acetamidine <=> Aminoimidazole ribotide. ATP + 2-(Formamido)-N1-(5'-phosphoribosyl)acetamidine <=> ADP + Orthophosphate + Aminoimidazole ribotide (R04208, EC 6.3.3.1). Catalysed by phosphoribosylformylglycinamidine cyclo-ligase: purM (JYB87_10475).
- Aminoimidazole ribotide <=> 5-Carboxyamino-1-(5-phospho-D-ribosyl)imidazole. ATP + Aminoimidazole ribotide + HCO3- <=> ADP + Orthophosphate + 5-Carboxyamino-1-(5-phospho-D-ribosyl)imidazole (R07404, EC 6.3.4.18). Catalysed by 5-(carboxyamino)imidazole ribonucleotide synthase: purK (JYB87_06030).
- 5-Carboxyamino-1-(5-phospho-D-ribosyl)imidazole <=> 1-(5-Phospho-D-ribosyl)-5-amino-4-imidazolecarboxylate (R07405, EC 5.4.99.18). Catalysed by 5-(carboxyamino)imidazole ribonucleotide mutase: purE (JYB87_06035).
- 1-(5'-Phosphoribosyl)-5-amino-4-(N-succinocarboxamide)-imidazole <=> 1-(5'-Phosphoribosyl)-5-amino-4-imidazolecarboxamide. 1-(5'-Phosphoribosyl)-5-amino-4-(N-succinocarboxamide)-imidazole <=> Fumarate + 1-(5'-Phosphoribosyl)-5-amino-4-imidazolecarboxamide (R04559, EC 4.3.2.2). Catalysed by adenylosuccinate lyase: purB (JYB87_10440).
- 1-(5'-Phosphoribosyl)-5-amino-4-imidazolecarboxamide <=> 1-(5'-Phosphoribosyl)-5-formamido-4-imidazolecarboxamide. 10-Formyltetrahydrofolate + 1-(5'-Phosphoribosyl)-5-amino-4-imidazolecarboxamide <=> Tetrahydrofolate + 1-(5'-Phosphoribosyl)-5-formamido-4-imidazolecarboxamide (R04560, EC 2.1.2.3). Catalysed by phosphoribosylaminoimidazolecarboxamide formyltransferase / IMP cyclohydrolase: purH.
- 5'-Phosphoribosylglycinamide <=> 5'-Phosphoribosyl-N-formylglycinamide. Formate + ATP + 5'-Phosphoribosylglycinamide <=> ADP + Orthophosphate + 5'-Phosphoribosyl-N-formylglycinamide (R06974, EC 6.3.1.21). Catalysed by phosphoribosylglycinamide formyltransferase 2: purT (JYB87_15030).
- (2S,3S)-3-Hydroxy-2-methylbutanoyl-CoA <=> 2-Methylacetoacetyl-CoA. (2S,3S)-3-Hydroxy-2-methylbutanoyl-CoA + NAD+ <=> 2-Methylacetoacetyl-CoA + NADH + H+ (R04203, EC 1.1.1.35). Catalysed by 3-hydroxyacyl-CoA dehydrogenase / enoyl-CoA hydratase / 3-hydroxybutyryl-CoA epimerase: fadJ; 3-hydroxyacyl-CoA dehydrogenase / enoyl-CoA hydratase / 3-hydroxybutyryl-CoA epimerase / enoyl-CoA isomerase: fadB.
- (2S,3S)-3-Hydroxy-2-methylbutanoyl-CoA <=> 2-Methylbut-2-enoyl-CoA. (2S,3S)-3-Hydroxy-2-methylbutanoyl-CoA <=> 2-Methylbut-2-enoyl-CoA + H2O (R04204, EC 4.2.1.17). Catalysed by 3-hydroxyacyl-CoA dehydrogenase / enoyl-CoA hydratase / 3-hydroxybutyryl-CoA epimerase: fadJ; 3-hydroxyacyl-CoA dehydrogenase / enoyl-CoA hydratase / 3-hydroxybutyryl-CoA epimerase / enoyl-CoA isomerase: fadB.
- 2-Octaprenyl-6-methoxy-1,4-benzoquinone <=> 2-Octaprenyl-3-methyl-6-methoxy-1,4-benzoquinone. 2-Octaprenyl-6-methoxy-1,4-benzoquinone + S-Adenosyl-L-methionine <=> 2-Octaprenyl-3-methyl-6-methoxy-1,4-benzoquinone + S-Adenosyl-L-homocysteine (R04990). Catalysed by demethylmenaquinone methyltransferase / 2-methoxy-6-polyprenyl-1,4-benzoquinol methylase: ubiE.
- 2-Octaprenyl-3-methyl-5-hydroxy-6-methoxy-1,4-benzoquinone <=> Ubiquinone-8. 2-Octaprenyl-3-methyl-5-hydroxy-6-methoxy-1,4-benzoquinone + S-Adenosyl-L-methionine <=> Ubiquinone-8 + S-Adenosyl-L-homocysteine (R05614, EC 2.1.1.64). Catalysed by 2-polyprenyl-6-hydroxyphenyl methylase / 3-demethylubiquinone-9 3-methyltransferase: ubiG.
- UDP-glucose <=> D-Glucose 1-phosphate. UTP + D-Glucose 1-phosphate <=> Diphosphate + UDP-glucose (R00289, EC 2.7.7.9). Catalysed by UTP--glucose-1-phosphate uridylyltransferase: galU (JYB87_12530).
- D-Fructose <=> D-Fructose 6-phosphate. ATP + D-Fructose <=> ADP + D-Fructose 6-phosphate (R00760, EC 2.7.1.4). Catalysed by fructokinase: mak (JYB87_12570), JYB87_15185.
- UDP-glucose <=> Sucrose 6'-phosphate. UDP-glucose + D-Fructose 6-phosphate <=> UDP + Sucrose 6'-phosphate (R00766, EC 2.4.1.14). Catalysed by sucrose-phosphate synthase: JYB87_15195.
- Enzyme N6-(dihydrolipoyl)lysine + NAD+ <=> Enzyme N6-(lipoyl)lysine + NADH + H+ (R07618, EC 1.8.1.4). Catalysed by dihydrolipoyl dehydrogenase: lpdA.

## Other genes on the map
- glpE (JYB87_18305): thiosulfate sulfurtransferase [K02439; EC 2.8.1.1]
- plsX (JYB87_07565): phosphate acyltransferase [K03621; EC 2.3.1.274]
- aguB (JYB87_07145): N-carbamoylputrescine amidase [K12251; EC 3.5.1.53]

This pathway is Biosynthesis of secondary metabolites - Shewanella avicenniae.
KEGG pathway savi01110

## Modules complete in this genome
- Valine/isoleucine biosynthesis, pyruvate => valine / 2-oxobutanoate => isoleucine (M00019)
- Cysteine biosynthesis, serine => cysteine (M00021)
- Shikimate pathway, phosphoenolpyruvate + erythrose-4P => chorismate (M00022)
- Tryptophan biosynthesis, chorismate => tryptophan (M00023)
- Phenylalanine biosynthesis, chorismate => phenylpyruvate => phenylalanine (M00024)
- Riboflavin biosynthesis, plants and bacteria, GTP => riboflavin/FMN/FAD (M00125)
- Histidine biosynthesis, PRPP => histidine (M00026)
- Glyoxylate cycle (M00012)
- Menaquinone biosynthesis, chorismate (+ polyprenyl-PP) => menaquinol (M00116)
- Ubiquinone biosynthesis, prokaryotes, chorismate (+ polyprenyl-PP) => ubiquinol (M00117)
- Threonine biosynthesis, aspartate => homoserine => threonine (M00018)
- Heme biosynthesis, plants and bacteria, glutamate => heme (M00121)
- Leucine biosynthesis, 2-oxoisovalerate => 2-oxoisocaproate (M00432)
- dTDP-L-Rha biosynthesis, Glc-1P => dTDP-L-Rha (M00793)

## Related pathways
- Glycolysis / Gluconeogenesis; Citrate cycle (TCA cycle); Pentose phosphate pathway; Ascorbate and aldarate metabolism; Mycolic acid biosynthesis; Ubiquinone and other terpenoid-quinone biosynthesis; Arginine biosynthesis; Purine metabolism; Alanine, aspartate and glutamate metabolism; Glycine, serine and threonine metabolism; Monobactam biosynthesis; Cysteine and methionine metabolism; Valine, leucine and isoleucine degradation; Valine, leucine and isoleucine biosynthesis; Lysine biosynthesis; Carbapenem biosynthesis; Histidine metabolism; Tryptophan metabolism; Phenylalanine, tyrosine and tryptophan biosynthesis; Novobiocin biosynthesis; Cyanoamino acid metabolism; Starch and sucrose metabolism; Streptomycin biosynthesis; Polyketide sugar unit biosynthesis; Acarbose and validamycin biosynthesis; Glycerophospholipid metabolism; alpha-Linolenic acid metabolism; Glyoxylate and dicarboxylate metabolism; Butanoate metabolism; Riboflavin metabolism; Pantothenate and CoA biosynthesis; Porphyrin metabolism; Terpenoid backbone biosynthesis; Biosynthesis of various plant secondary metabolites
